felinine and 3-methyl-3-sulfanylbutan-1-ol biosynthesis in Roseicyclus elongatus
Subsystem of Roseibacterium-elongatum (paromita98/RECONSTRUCTION-OF-GENOME-SCALE-METABOLIC-MODEL), a genome-scale metabolic model of Roseicyclus elongatus. It holds 8 reactions and 2 genes.

1. glutathione gamma-glutamylaminopeptidase, EC 3.4.19.13
   H2O + GSH => L-Glutamate + Cys-Gly  (cytosol)

2. L-Cysteine hydrogen-sulfide-lyase (deaminating; pyruvate-forming), EC 4.4.1.1, 4.2.1.15
   H2O + L-Cysteine => H+ + Pyruvate + NH3 + H2S  (cytosol)
   Genes: NZ_CP004372_1_2791937_2793049 or NZ_CP004372_1_3194951_3193794

3. L-Cystine L-Cysteine-lyase (deaminating), EC 4.4.1.1, 4.2.1.15
   H2O + L-Cystine <=> Pyruvate + NH3 + Thiocysteine  (cytosol)
   Genes: NZ_CP004372_1_2791937_2793049 or NZ_CP004372_1_3194951_3193794

4. Cystathionine L-homocysteine-lyase (deaminating), EC 4.4.1.13, 4.4.1.6, 4.4.1.8
   H2O + Cystathionine => Pyruvate + NH3 + Homocysteine  (cytosol)

5. Selenocystathionine L-homocysteine-lyase (deaminating), EC 4.4.1.13, 4.4.1.6, 4.4.1.8
   H2O + Selenocystathionine => Pyruvate + NH3 + Selenohomocysteine  (cytosol)

6. S-Alkyl-L-cysteine alkylthiol-lyase (deaminating), EC 4.4.1.13, 4.4.1.6, 4.4.1.8
   H2O + H+ + S-Alkyl-L-cysteine => Pyruvate + NH3 + Alkyl thiol  (cytosol)

7. RS-CH2-CH(NH3+)COO- thiol-lyase (deaminating), EC 4.4.1.13, 4.4.1.6, 4.4.1.8
   H2O + H+ + S-Aryl-L-cysteine => Pyruvate + NH3 + RSH  (cytosol)

8. L-cystathionine L-homocysteine-lyase (deaminating; pyruvate-forming), EC 4.4.1.13, 4.4.1.6, 4.4.1.8
   H2O + (2R)-2-azaniumyl-4-{[(2R)-2-azaniumyl-2-carboxylatoethyl]sulfanyl}butanoate => Pyruvate + NH3 + Homocysteine  (cytosol)

Genes: NZ_CP004372_1_2791937_2793049, NZ_CP004372_1_3194951_3193794